GCA_036503815.1 (dienerlab/2026_strain_course): folate polyglutamylation
Organism: an organism or community that the file does not name
7 reactions and 2 genes.

1. 7,8-dihydropteroate:L-glutamate ligase (ADP-forming) (rxn01603_c0), EC 6.3.2.12
   ATP + L-Glutamate + Dihydropteroate → Phosphate + H+ + ADP + Dihydrofolate  (cytosol)
   Genes: AP027764_1_1477

2. Tetrahydrofolate:L-glutamate gamma-ligase (ADP-forming) (rxn00689_c0), EC 6.3.2.17
   ATP + L-Glutamate + Tetrahydrofolate → Phosphate + H+ + ADP + THF-L-glutamate  (cytosol)
   Genes: AP027764_1_1477

3. Formate:tetrahydrofolate ligase (ADP-forming) (rxn00690_c0), EC 6.3.4.3
   ATP + Formate + Tetrahydrofolate → Phosphate + ADP + 10-Formyltetrahydrofolate  (cytosol)

4. 10-Formyltetrahydrofolate:L-glutamate ligase (ADP-forming) (rxn01210_c0), EC 6.3.2.12
   ATP + L-Glutamate + 10-Formyltetrahydrofolate → Phosphate + H+ + ADP + 10-Formyl-THF-L-glutamate  (cytosol)
   Genes: AP027764_1_1477

5. 10-Formyltetrahydrofolyl L-glutamate:L-glutamate gamma-ligase (ADP-forming) (rxn06882_c0), EC 6.3.2.17
   ATP + L-Glutamate + 10-Formyl-THF-L-glutamate → Phosphate + H+ + ADP + 10-Formyl-THF-polyglutamate  (cytosol)
   Genes: AP027764_1_1477

6. 5,10-Methylenetetrahydrofolate:glycine hydroxymethyltransferase (rxn00692_c0), EC 2.1.2.1
   H2O + Glycine + 5-10-Methylenetetrahydrofolate ⇌ L-Serine + Tetrahydrofolate  (cytosol)
   Genes: AP027764_1_1259

7. 5,10-methylenetetrahydromethanopterin:glycine hydroxymethyltransferase (rxn15964_c0), EC 2.1.2.1
   L-Serine + H4MPT → H2O + Glycine + 5,10-Methylenetetrahydromethanopterin  (cytosol)
   Genes: AP027764_1_1259 Closed in the default model.

Genes: AP027764_1_1477, AP027764_1_1259